Pathway: Aminoacyl-tRNA biosynthesis - Francisella philomiragia O#319-036
KEGG pathway fpm00970
Organism: Francisella philomiragia O#319-036 (Prokaryotes > Bacteria > other Gammaproteobacteria > Francisella)
Genes are placed on KEGG's reference pathway by orthology. The organism may not use every step.
Class: Genetic Information Processing > Translation

## Reactions
L-Tyrosine => L-Tyrosyl-tRNA(Tyr). ATP + L-Tyrosine + tRNA(Tyr) <=> AMP + Diphosphate + L-Tyrosyl-tRNA(Tyr) (R02918, EC 6.1.1.1). Catalysed by tyrosyl-tRNA synthetase: tyrS (LA56_568).
L-Alanine => L-Alanyl-tRNA. ATP + L-Alanine + tRNA(Ala) <=> AMP + Diphosphate + L-Alanyl-tRNA (R03038, EC 6.1.1.7). Catalysed by alanyl-tRNA synthetase: alaS (LA56_496).
L-Arginine => L-Arginyl-tRNA(Arg). ATP + L-Arginine + tRNA(Arg) <=> AMP + Diphosphate + L-Arginyl-tRNA(Arg) (R03646, EC 6.1.1.19). Catalysed by arginyl-tRNA synthetase: argS (LA56_34).
L-Asparaginyl-tRNA(Asn) => L-Aspartyl-tRNA(Asn). L-Asparaginyl-tRNA(Asn) + L-Glutamate + Orthophosphate + ADP <=> L-Aspartyl-tRNA(Asn) + L-Glutamine + ATP + H2O (R04212, EC 6.3.5.6). Catalysed by aspartyl-tRNA(Asn)/glutamyl-tRNA(Gln) amidotransferase subunit A: gatA (LA56_1263); aspartyl-tRNA(Asn)/glutamyl-tRNA(Gln) amidotransferase subunit B: gatB (LA56_1262); aspartyl-tRNA(Asn)/glutamyl-tRNA(Gln) amidotransferase subunit C: gatC (LA56_1264).
L-Cysteine => L-Cysteinyl-tRNA(Cys). ATP + L-Cysteine + tRNA(Cys) <=> AMP + Diphosphate + L-Cysteinyl-tRNA(Cys) (R03650, EC 6.1.1.16). Catalysed by cysteinyl-tRNA synthetase: cysS (LA56_1661).
L-Glutamine => Glutaminyl-tRNA. ATP + L-Glutamine + tRNA(Gln) <=> AMP + Diphosphate + Glutaminyl-tRNA (R03652, EC 6.1.1.18). Catalysed by glutaminyl-tRNA synthetase: glnS (LA56_16).
Glutaminyl-tRNA => L-Glutamyl-tRNA(Gln). Glutaminyl-tRNA + L-Glutamate + Orthophosphate + ADP <=> L-Glutamyl-tRNA(Gln) + L-Glutamine + ATP + H2O (R03905, EC 6.3.5.7). Catalysed by aspartyl-tRNA(Asn)/glutamyl-tRNA(Gln) amidotransferase subunit A: gatA; aspartyl-tRNA(Asn)/glutamyl-tRNA(Gln) amidotransferase subunit B: gatB; aspartyl-tRNA(Asn)/glutamyl-tRNA(Gln) amidotransferase subunit C: gatC.
Glycine => Glycyl-tRNA(Gly). ATP + Glycine + tRNA(Gly) <=> AMP + Diphosphate + Glycyl-tRNA(Gly) (R03654, EC 6.1.1.14). Catalysed by glycyl-tRNA synthetase alpha chain: glyQ (LA56_1867); glycyl-tRNA synthetase beta chain: glyS (LA56_322).
L-Histidine => L-Histidyl-tRNA(His). ATP + L-Histidine + tRNA(His) <=> AMP + Diphosphate + L-Histidyl-tRNA(His) (R03655, EC 6.1.1.21). Catalysed by histidyl-tRNA synthetase: hisS (LA56_1227).
L-Isoleucine => L-Isoleucyl-tRNA(Ile). ATP + L-Isoleucine + tRNA(Ile) <=> AMP + Diphosphate + L-Isoleucyl-tRNA(Ile) (R03656, EC 6.1.1.5). Catalysed by isoleucyl-tRNA synthetase: ileS (LA56_1781).
L-Leucine => L-Leucyl-tRNA. ATP + L-Leucine + tRNA(Leu) <=> AMP + Diphosphate + L-Leucyl-tRNA (R03657, EC 6.1.1.4). Catalysed by leucyl-tRNA synthetase: leuS (LA56_425).
L-Lysine => L-Lysyl-tRNA. ATP + L-Lysine + tRNA(Lys) <=> AMP + Diphosphate + L-Lysyl-tRNA (R03658, EC 6.1.1.6). Catalysed by lysyl-tRNA synthetase, class II: lysS (LA56_1514).
L-Methionine => L-Methionyl-tRNA. ATP + L-Methionine + tRNA(Met) <=> AMP + Diphosphate + L-Methionyl-tRNA (R03659, EC 6.1.1.10). Catalysed by methionyl-tRNA synthetase: metG (LA56_1802).
L-Methionyl-tRNA + 10-Formyltetrahydrofolate <=> Tetrahydrofolate + N-Formylmethionyl-tRNA (R03940, EC 2.1.2.9). Catalysed by methionyl-tRNA formyltransferase: LA56_1032, fmt (LA56_359).
L-Phenylalanine => L-Phenylalanyl-tRNA(Phe). ATP + L-Phenylalanine + tRNA(Phe) <=> AMP + Diphosphate + L-Phenylalanyl-tRNA(Phe) (R03660, EC 6.1.1.20). Catalysed by phenylalanyl-tRNA synthetase alpha chain: pheS (LA56_441); phenylalanyl-tRNA synthetase beta chain: pheT (LA56_440).
L-Proline => L-Prolyl-tRNA(Pro). ATP + L-Proline + tRNA(Pro) <=> AMP + Diphosphate + L-Prolyl-tRNA(Pro) (R03661, EC 6.1.1.15). Catalysed by prolyl-tRNA synthetase: proS (LA56_870).
L-Serine => L-Seryl-tRNA(Ser). ATP + L-Serine + tRNA(Ser) <=> AMP + Diphosphate + L-Seryl-tRNA(Ser) (R03662, EC 6.1.1.11). Catalysed by seryl-tRNA synthetase: serS (LA56_138).
L-Threonine => L-Threonyl-tRNA(Thr). ATP + L-Threonine + tRNA(Thr) <=> AMP + Diphosphate + L-Threonyl-tRNA(Thr) (R03663, EC 6.1.1.3). Catalysed by threonyl-tRNA synthetase: thrS (LA56_200).
L-Tryptophan => L-Tryptophanyl-tRNA(Trp). ATP + L-Tryptophan + tRNA(Trp) <=> AMP + Diphosphate + L-Tryptophanyl-tRNA(Trp) (R03664, EC 6.1.1.2). Catalysed by tryptophanyl-tRNA synthetase: trpS (LA56_1041).
L-Valine => L-Valyl-tRNA(Val). ATP + L-Valine + tRNA(Val) <=> AMP + Diphosphate + L-Valyl-tRNA(Val) (R03665, EC 6.1.1.9). Catalysed by valyl-tRNA synthetase: valS (LA56_1557).
L-Aspartate => L-Aspartyl-tRNA(Asp). tRNA(Asp) + L-Aspartate + ATP <=> L-Aspartyl-tRNA(Asp) + Diphosphate + AMP (R05577, EC 6.1.1.12). Catalysed by aspartyl-tRNA synthetase: aspS (LA56_1474).
L-Glutamate => L-Glutamyl-tRNA(Glu). tRNA(Glu) + L-Glutamate + ATP <=> L-Glutamyl-tRNA(Glu) + Diphosphate + AMP (R05578, EC 6.1.1.17). Catalysed by glutamyl-tRNA synthetase: gltX (LA56_1569).
L-Serine => L-Seryl-tRNA(Sec). ATP + L-Serine + tRNA(Sec) <=> AMP + Diphosphate + L-Seryl-tRNA(Sec) (R08218, EC 6.1.1.11). Catalysed by seryl-tRNA synthetase: serS.

## Other genes on the map
LA56_1299: tRNA-Ala [K14218]
LA56_1807: tRNA-Ala [K14218]
LA56_788: tRNA-Ala [K14218]
LA56_1084: tRNA-Arg [K14219]
LA56_1038: tRNA-Arg [K14219]
LA56_671: tRNA-Arg [K14219]
LA56_867: tRNA-Asn [K14220]
LA56_1364: tRNA-Asp [K14221]
LA56_858: tRNA-Cys [K14222]
LA56_1494: tRNA-Gln [K14223]
LA56_1570: tRNA-Glu [K14224]
LA56_1146: tRNA-Gly [K14225]
LA56_1039: tRNA-Gly [K14225]
LA56_859: tRNA-Gly [K14225]
LA56_670: tRNA-His [K14226]
LA56_1300: tRNA-Ile [K14227]
LA56_1806: tRNA-Ile [K14227]
LA56_789: tRNA-Ile [K14227]
LA56_669: tRNA-Leu [K14228]
LA56_857: tRNA-Leu [K14228]
LA56_902: tRNA-Leu [K14228]
LA56_1197: tRNA-Leu [K14228]
LA56_141: tRNA-Lys [K14229]
LA56_142: tRNA-Lys [K14229]
LA56_989: tRNA-Met [K14230]
LA56_1232: tRNA-Met [K14230]
LA56_1638: tRNA-Met [K14230]
LA56_673: tRNA-Phe [K14231]
LA56_672: tRNA-Pro [K14232]
LA56_310: tRNA-Ser [K14233]
LA56_1720: tRNA-Ser [K14233]
LA56_1803: tRNA-Ser [K14233]
LA56_1365: tRNA-Thr [K14234]
LA56_1145: tRNA-Thr [K14234]
LA56_1143: tRNA-Trp [K14235]
LA56_1147: tRNA-Tyr [K14236]
LA56_1804: tRNA-Val [K14237]
LA56_90: tRNA-Val [K14237]
LA56_353: tRNA-Val [K14237]
